AGORA2 Lactobacillus ruminis SPM0211: Cell wall biosynthesis
Organism: Lactobacillus ruminis SPM0211
52 reactions and 35 genes.
Reactions are grouped by the subsystem they have in other AGORA2 strains.

reaction | equation | compartment | EC | gene rule | PMID
CDPEAS: R07384 | CMP + 2 proton + Plasmenylethanolamine <-> 1-Alkenyl-2-acylglycerol + CDP-ethanolamine(1-) | cytoplasm | - | LRU_RS02755 or WP_003694375.1 | -
CDPGLYCGPT: CDP-glycerol polyglycerophosphate glycerophosphotransferase | N-Acetyl-beta-D-mannosaminyl-1,4-N-acetyl-D- glucosaminyldiphosphoundecaprenol + 45 CDPglycerol <-> 45 CMP + 45 proton + Prenol-45n teichoic acid | cytoplasm | - | - | -
ALAPGPL: D-alanine-polyphosphoribitol ligase | 45 D-alanine + 45 ATP + Prenol-45n teichoic acid -> 45 AMP + 45 Water + 45 Diphosphate + Prenol-45n teichoic acid-alanine substituted | cytoplasm | - | (LRU_RS04735 or WP_003695045.1) and LRU_RS04725 and LRU_RS04730 and LRU_RS04740 | -
TECAAE: Teichoic acid D-alanine substituted export | Peptidoglycan polymer (n-1 subunits) + Prenol-45n teichoic acid-alanine substituted <-> glycerol teichoic acid (n=45), linked, D-ala substituted + Undecaprenyl phosphate | cytoplasm | - | - | -
ACGAMT: UDP-N-acetylglucosamine:undecaprenylphosphate N-acetylglucosamine -1-phosphate transferase | UDP-N-acetyl-alpha-D-glucosamine(2-) + Undecaprenyl phosphate -> UMP + Undecaprenyl diphospho N-acetyl-glucosamine | cytoplasm | 2.7.8.33 | LRU_RS08285 | -
TECA4S: Minor teichoic acid synthesis (n=30) | Water + 30 UDP-N-acetyl-D-galactosamine(2-) + 30 UDPglucose <-> minor teichoic acid (acetylgalactosamine glucose phosphate, n=30) + 30 UDP + 30 UMP | cytoplasm | - | - | -
PAPPT2: phospho-N-acetylmuramoyl-pentapeptide-transferase (gamma-glutamate) | UDP-N-acetylmuramoyl-L-alanyl-gamma-D-glutamyl-L-lysyl-D-alanyl-D-alanine + Undecaprenyl phosphate -> Undecaprenyl-diphospho-N-acetylmuramoyl-L-alanyl-gamma-D-glutamyl-L-lysyl-D-alanyl-D-alanine + UMP | cytoplasm | 2.7.8.13 | WP_003694375.1 or LRU_RS02755 | -
UAGPT2: UDP-N-acetylglucosamine-N-acetylmuramyl-(pentapeptide)pyrophosphoryl-undecaprenol N-acetylglucosamine transferase | Undecaprenyl-diphospho-N-acetylmuramoyl-L-alanyl-gamma-D-glutamyl-L-lysyl-D-alanyl-D-alanine + UDP-N-acetyl-alpha-D-glucosamine(2-) -> proton + Undecaprenyl-diphospho-N-acetylmuramoyl-(N-acetylglucosamine)-L-alanyl-gamma-D-glutamyl-L-lysyl-D-alanyl-D-alanine + UDP | cytoplasm | 2.4.1.227 | LRU_RS02745 or WP_035171154.1 | -
GLNSP2: glutamine synthetase (uaaGgla) | ATP + Ammonium + Undecaprenyl-diphospho-N-acetylmuramoyl-(N-acetylglucosamine)-L-alanyl-gamma-D-glutamyl-L-lysyl-D-alanyl-D-alanine -> ADP + proton + hydrogenphosphate + Undecaprenyl-diphospho-N-acetylmuramoyl-(N-acetylglucosamine)-L-alanyl-D-isoglutaminyl-L-lysyl-D-alanyl-D-alanine | cytoplasm | 6.3.1.2 | LRU_RS02425 | -
PAPPT3: phospho-N-acetylmuramoyl-pentapeptide-transferase (meso-2,6-diaminopimelate) | Undecaprenyl phosphate + UDP-N-acetylmuramoyl-L-alanyl-D-glutamyl-meso-2,6-diaminopimeloyl-D-alanyl-D-alanine -> Undecaprenyl-diphospho-N-acetylmuramoyl-L-alanyl-D-glutamyl-meso-2,6-diaminopimeloyl-D-alanyl-D-alanine + UMP | cytoplasm | 2.7.8.13 | LRU_RS02755 or WP_003694375.1 | -
UAGPT3: UDP-N-acetylglucosamine-N-acetylmuramyl-(pentapeptide)pyrophosphoryl-undecaprenol N-acetylglucosamine transferase | UDP-N-acetyl-alpha-D-glucosamine(2-) + Undecaprenyl-diphospho-N-acetylmuramoyl-L-alanyl-D-glutamyl-meso-2,6-diaminopimeloyl-D-alanyl-D-alanine -> proton + Undecaprenyl-diphospho-N-acetylmuramoyl-(N-acetylglucosamine)-L-ala-D-glu-meso-2,6-diaminopimeloyl-D-ala-D-ala + UDP | cytoplasm | 2.4.1.227 | WP_035171154.1 or LRU_RS02745 | -
GLNSP3: glutamine synthetase (uaagmda) | ATP + Ammonium + Undecaprenyl-diphospho-N-acetylmuramoyl-(N-acetylglucosamine)-L-ala-D-glu-meso-2,6-diaminopimeloyl-D-ala-D-ala -> ADP + proton + hydrogenphosphate + Undecaprenyl-diphospho-N-acetylmuramoyl-(N-acetylglucosamine)-L-alanyl-D-glutaminyl-meso-2,6-diaminopimeloyl-D-alanyl-D-alanine | cytoplasm | 6.3.1.2 | LRU_RS02425 | -
PEPGLY: Peptidoglycan subunit synthesis | Peptidoglycan polymer (n-1 subunits) + proton + Undecaprenyl-diphospho-N-acetylmuramoyl-(N-acetylglucosamine)-L-ala-D-glu-meso-2,6-diaminopimeloyl-D-ala-D-ala -> Peptidoglycan polymer (n subunits) + Carbon dioxide + Undecaprenyl diphosphate | cytoplasm | - | LRU_RS01475 or LRU_RS00540 | -
UDCPDP: undecaprenyl-diphosphatase | Water + Undecaprenyl diphosphate -> proton + hydrogenphosphate + Undecaprenyl phosphate | cytoplasm | 3.6.1.27 | WP_035172229.1 or LRU_RS10045 | -
TECAGE: Teichoic acid glucose substituted export | Peptidoglycan polymer (n-1 subunits) + Prenol-45n teichoic acid-glucose substituted <-> glycerol teichoic acid (n=45), linked, glucose substituted + Undecaprenyl phosphate | cytoplasm | - | - | -
TECAUE: Teichoic acid unsubstituted export | Peptidoglycan polymer (n-1 subunits) + Prenol-45n teichoic acid <-> glycerol teichoic acid (n=45), linked, unsubstituted + Undecaprenyl phosphate | cytoplasm | - | - | -
PGPGT: Polyglycerol-phosphate alpha-glucosyltransferase | Prenol-45n teichoic acid + 45 UDPglucose <-> 45 proton + Prenol-45n teichoic acid-glucose substituted + 45 UDP | cytoplasm | - | - | -
ETHAAL: Ethanolamine ammonia-lyase | Ethanolamine -> Acetaldehyde + Ammonium | cytoplasm | 4.3.1.7 | LRU_RS00425 or WP_003693640.1 | -
G1PACT: glucosamine-1-phosphate N-acetyltransferase | Acetyl-CoA + D-Glucosamine 1-phosphate -> N-Acetyl-D-glucosamine 1-phosphate + Coenzyme A + proton | cytoplasm | 2.3.1.157 | 1040964.3.1971_5_4.peg | -
GLNSP1: glutamine synthetase (uaaAgld) | ATP + Ammonium + Undecaprenyl-diphospho-N-acetylmuramoyl-(N-acetylglucosamine)-L-alanyl-D-glutamyl-L-lysyl-D-alanyl-D-alanine -> ADP + proton + hydrogenphosphate + Undecaprenyl-diphospho-N-acetylmuramoyl-(N-acetylglucosamine)-L-alanyl-D-glutaminyl-L-lysyl-D-alanyl-D-alanine | cytoplasm | 6.3.1.2 | LRU_RS02425 | -
HDG3PACT: Hexadecanoyl(palmitoyl)-glycerol-3-phosphate O-acyltransferase | Glycerol 3-phosphate + fa6coa,Iso-C16:0 CoA Isohexadecanoyl-CoA <-> 1-hexadecanoyl-sn-glycerol 3-phosphate + Coenzyme A | cytoplasm | - | WP_003693918.1 or (LRU_RS01255 and LRU_RS02325) | -
ODDOGE: dTDP-4-oxo-2,6-dideoxy-D-glucose 3,5-epimerase | dTDP-4-oxo-2,6-dideoxy-D-glucose <-> dTDP-4-oxo-2,6-dideoxy-L-mannose | cytoplasm | - | LRU_RS06675 | -
ODOGE: dTDP-4-oxo-2,6-dideoxy-L-glucose epimerase | dTDP-4-oxo-2,6-dideoxy-alpha-D-glucose <-> dTDP-4-oxo-2,6-dideoxy-L-glucose | cytoplasm | - | LRU_RS06675 | -
PGAMT: phosphoglucosamine mutase | D-Glucosamine 1-phosphate <-> D-Glucosamine 6-phosphate | cytoplasm | 5.4.2.10 | 1040964.3.1164_3.peg or 1040964.3.1745_3.peg | -
SGAT: Stearoyl-glycerol-3-phosphate O-acyltransferase | Glycerol 3-phosphate + Stearoyl-CoA (n-C18:0CoA) -> 1-octadecanoyl-sn-glycerol 3-phosphate + Coenzyme A | cytoplasm | - | WP_003693918.1 or (LRU_RS01255 and LRU_RS02325) | -
TDG3PACT: Tetradecanoyl-CoA(myristoyl)-glycerol-3-phosphate O-acyltransferase | Glycerol 3-phosphate + Tetradecanoyl-CoA (n-C14:0CoA) <-> 1-tetradecanoyl-sn-glycerol 3-phosphate + Coenzyme A | cytoplasm | - | WP_003693918.1 or (LRU_RS01255 and LRU_RS02325) | -
TDPDRE: DTDP-4-Dehydrorhamnose 3, 5-Epimerase | dTDP-4-dehydro-6-deoxy-alpha-D-glucose(2-) -> dTDP-4-dehydro-6-deoxy-L-mannose(2-) | cytoplasm | 5.1.3.13 | LRU_RS06610 or WP_003695753.1 | -
TECA3S140: Myristoyl-lipoteichoic acid synthesis n=24 unlinked D-alanine substituted | 24 D-alanine + 24 ATP + Myristoyllipoteichoic acid (n=24), linked, unsubstituted -> 24 AMP + 24 Water + Myristoyllipoteichoic acid (n=24), linked, D-alanine substituted + 24 Diphosphate | cytoplasm | - | LRU_RS04740 | -
TECA3S160: Palmitoyl-lipoteichoic acid synthesis n=24 unlinked D-alanine substituted | 24 D-alanine + 24 ATP + Palmitoyllipoteichoic acid (n=24), linked, unsubstituted -> 24 AMP + 24 Water + Palmitoyllipoteichoic acid (n=24), linked, D-alanine substituted + 24 Diphosphate | cytoplasm | - | LRU_RS04740 | -
TECA3S180: Stearoyl-lipoteichoic acid synthesis n=24 unlinked D-alanine substituted | 24 D-alanine + 24 ATP + Stearoyllipoteichoic acid (n=24), linked, unsubstituted -> 24 AMP + 24 Water + 24 Diphosphate + Stearoyllipoteichoic acid (n=24), linked, D-alanine substituted | cytoplasm | - | LRU_RS04740 | -
TECA3SAI15: Anteisopentadecanoyl-lipoteichoic acid synthesis n=24 unlinked D-alanine substituted | Anteisopentadecanoyllipoteichoic acid (n=24), linked, unsubstituted + 24 D-alanine + 24 ATP -> Anteisopentadecanoyllipoteichoic acid (n=24), linked, D-alanine substituted + 24 AMP + 24 Water + 24 Diphosphate | cytoplasm | - | LRU_RS04740 | -
TECA3SAI17: Anteisoheptadecanoyl-lipoteichoic acid synthesis n=24 unlinked D-alanine substituted | Anteisoheptadecanoyllipoteichoic acid (n=24), linked, unsubstituted + 24 D-alanine + 24 ATP -> Anteisoheptadecanoyllipoteichoic acid (n=24), linked, D-alanine substituted + 24 AMP + 24 Water + 24 Diphosphate | cytoplasm | - | LRU_RS04740 | -
TECA3SI14: Isotetradecanoyl-lipoteichoic acid synthesis n=24 unlinked D-alanine substituted | 24 D-alanine + 24 ATP + Isotetradecanoyllipoteichoic acid (n=24), linked, unsubstituted -> 24 AMP + 24 Water + Isotetradecanoyllipoteichoic acid (n=24), linked, D-alanine substituted + 24 Diphosphate | cytoplasm | - | LRU_RS04740 | -
TECA3SI15: Isopentadecanoyl-lipoteichoic acid synthesis n=24 unlinked D-alanine substituted | 24 D-alanine + 24 ATP + Isopentadecanoyllipoteichoic acid (n=24), linked, unsubstituted -> 24 AMP + 24 Water + Isopentadecanoyllipoteichoic acid (n=24), linked, D-alanine substituted + 24 Diphosphate | cytoplasm | - | LRU_RS04740 | -
TECA3SI16: Isohexadecanoyl-lipoteichoic acid synthesis n=24 unlinked D-alanine substituted | 24 D-alanine + 24 ATP + Isohexadecanoyllipoteichoic acid (n=24), linked, unsubstituted -> 24 AMP + 24 Water + Isohexadecanoyllipoteichoic acid (n=24), linked, D-alanine substituted + 24 Diphosphate | cytoplasm | - | LRU_RS04740 | -
TECA3SI17: Isoheptadecanoyl-lipoteichoic acid synthesis n=24 unlinked D-alanine substituted | 24 D-alanine + 24 ATP + Isoheptadecanoyllipoteichoic acid (n=24), linked, unsubstituted -> 24 AMP + 24 Water + Isoheptadecanoyllipoteichoic acid (n=24), linked, D-alanine substituted + 24 Diphosphate | cytoplasm | - | LRU_RS04740 | -
TECA5S140: myristoyl-lipoteichoic acid synthesis (n=24), linked, N-acetylglucosamine substituted | Myristoyllipoteichoic acid (n=24), linked, unsubstituted + 24 UDP-N-acetyl-alpha-D-glucosamine(2-) <-> 24 proton + Myristoyllipoteichoic acid (n=24), linked, N-acetyl-D-glucosamine + 24 UDP | cytoplasm | 2.7.8.- | LRU_RS08285 | -
TECA5S160: palmitoyl-lipoteichoic acid synthesis (n=24), linked, N-acetylglucosamine substituted | Palmitoyllipoteichoic acid (n=24), linked, unsubstituted + 24 UDP-N-acetyl-alpha-D-glucosamine(2-) <-> 24 proton + Palmitoyllipoteichoic acid (n=24), linked, N-acetyl-D-glucosamine + 24 UDP | cytoplasm | 2.7.8.- | LRU_RS08285 | -
TECA5S180: stearoyl-lipoteichoic acid synthesis (n=24), linked, N-acetylglucosamine substituted | Stearoyllipoteichoic acid (n=24), linked, unsubstituted + 24 UDP-N-acetyl-alpha-D-glucosamine(2-) <-> 24 proton + Stearoyllipoteichoic acid (n=24), linked, N-acetyl-D-glucosamine + 24 UDP | cytoplasm | 2.7.8.- | LRU_RS08285 | -
TECA5SAI15: anteisopentadecanoyl-lipoteichoic acid synthesis (n=24), linked, N-acetylglucosamine substituted | Anteisopentadecanoyllipoteichoic acid (n=24), linked, unsubstituted + 24 UDP-N-acetyl-alpha-D-glucosamine(2-) <-> Anteisopentadecanoyllipoteichoic acid (n=24), linked, N-acetyl-D-glucosamine + 24 proton + 24 UDP | cytoplasm | 2.7.8.- | LRU_RS08285 | -
TECA5SAI17: anteisoheptadecanoyl-lipoteichoic acid synthesis (n=24), linked, N-acetylglucosamine substituted | Anteisoheptadecanoyllipoteichoic acid (n=24), linked, unsubstituted + 24 UDP-N-acetyl-alpha-D-glucosamine(2-) <-> Anteisoheptadecanoyllipoteichoic acid (n=24), linked, N-acetyl-D-glucosamine + 24 proton + 24 UDP | cytoplasm | 2.7.8.- | LRU_RS08285 | -
TECA5SI14: isotetradecanoyl-lipoteichoic acid synthesis (n=24), linked, N-acetylglucosamine substituted | Isotetradecanoyllipoteichoic acid (n=24), linked, unsubstituted + 24 UDP-N-acetyl-alpha-D-glucosamine(2-) <-> 24 proton + Isotetradecanoyllipoteichoic acid (n=24), linked, N-acetyl-D-glucosamine + 24 UDP | cytoplasm | 2.7.8.- | LRU_RS08285 | -
TECA5SI15: isopentadecanoyl-lipoteichoic acid synthesis (n=24), linked, N-acetylglucosamine substituted | Isopentadecanoyllipoteichoic acid (n=24), linked, unsubstituted + 24 UDP-N-acetyl-alpha-D-glucosamine(2-) <-> 24 proton + Isopentadecanoyllipoteichoic acid (n=24), linked, N-acetyl-D-glucosamine + 24 UDP | cytoplasm | 2.7.8.- | LRU_RS08285 | -
TECA5SI16: isohexadecanoyl-lipoteichoic acid synthesis (n=24), linked, N-acetylglucosamine substituted | Isohexadecanoyllipoteichoic acid (n=24), linked, unsubstituted + 24 UDP-N-acetyl-alpha-D-glucosamine(2-) <-> 24 proton + Isohexadecanoyllipoteichoic acid (n=24), linked, N-acetyl-D-glucosamine + 24 UDP | cytoplasm | 2.7.8.- | LRU_RS08285 | -
TECA5SI17: isoheptadecanoyl-lipoteichoic acid synthesis (n=24), linked, N-acetylglucosamine substituted | Isoheptadecanoyllipoteichoic acid (n=24), linked, unsubstituted + 24 UDP-N-acetyl-alpha-D-glucosamine(2-) <-> 24 proton + Isoheptadecanoyllipoteichoic acid (n=24), linked, N-acetyl-D-glucosamine + 24 UDP | cytoplasm | 2.7.8.- | LRU_RS08285 | -
UAPGR: UDP-N-acetylenolpyruvoylglucosamine reductase | proton + Nicotinamide adenine dinucleotide phosphate - reduced + UDP-N-acetyl-3-O-(1-carboxyvinyl)-D-glucosamine -> Nicotinamide adenine dinucleotide phosphate + UDP-N-acetylmuramate | cytoplasm | 1.1.1.158 | LRU_RS07940 or WP_003696118.1 | -
UAMAS: UDP-N-acetylmuramoyl-L-alanine synthetase | L-alanine + ATP + UDP-N-acetylmuramate -> ADP + proton + hydrogenphosphate + UDP-N-acetylmuramoyl-L-alanine | cytoplasm | 6.3.2.8 | LRU_RS00650 | -
UAMAGS: UDP-N-acetylmuramoyl-L-alanyl-D-glutamate synthetase | ATP + D-Glutamate + UDP-N-acetylmuramoyl-L-alanine -> ADP + proton + hydrogenphosphate + UDP-N-acetylmuramoyl-L-alanyl-D-glutamate | cytoplasm | 6.3.2.9 | WP_003694374.1 or LRU_RS02750 | -
AMAGLL: UDP-N-acetylmuramoyl-L-alanyl-D-glutamate:L-lysine ligase | ATP + L-lysine + UDP-N-acetylmuramoyl-L-alanyl-D-glutamate <-> ADP + proton + hydrogenphosphate + UDP-N-acetylmuramoyl-L-alanyl-alpha-D-glutamyl-L-lysine | cytoplasm | - | LRU_RS02465 or WP_003694271.1 | -
UAAGDS: UDP-N-acetylmuramoyl-L-alanyl-D-glutamyl-meso-2,6-diaminopimelate synthetase | meso-2,6-Diaminoheptanedioate + ATP + UDP-N-acetylmuramoyl-L-alanyl-D-glutamate -> ADP + proton + hydrogenphosphate + UDP-N-acetylmuramoyl-L-alanyl-D-gamma-glutamyl-meso-2,6-diaminopimelate | cytoplasm | 6.3.2.13 | LRU_RS02760 | -
UGMDDS: UDP-N-acetylmuramoyl-L-alanyl-D-glutamyl-meso-2,6-diaminopimeloyl-D-alanyl-D-alanine synthetase | D-Alanyl-D-alanine + ATP + UDP-N-acetylmuramoyl-L-alanyl-D-gamma-glutamyl-meso-2,6-diaminopimelate -> ADP + proton + hydrogenphosphate + UDP-N-acetylmuramoyl-L-alanyl-D-glutamyl-meso-2,6-diaminopimeloyl-D-alanyl-D-alanine | cytoplasm | 6.3.2.15 | - | -
UDCPDPS: Undecaprenyl diphosphate synthase | Farnesyl diphosphate + 8 Isopentenyl diphosphate -> 8 Diphosphate + Undecaprenyl diphosphate | cytoplasm | 2.5.1.31 | LRU_RS01730 | -